BL (cumbof/muODE): gallate degradation III (anaerobic)
Organism: an organism or community that the file does not name
3 reactions and 3 genes.

reaction | equation | compartment | EC | gene rule | PMID
rxn00173_c0: acetyl-CoA:phosphate acetyltransferase | Phosphate + Acetyl-CoA <=> CoA + Acetylphosphate | cytosol | 2.3.1.8 | CP001095_1_1785 | -
rxn00225_c0: ATP:acetate phosphotransferase | ATP + Acetate <=> ADP + Acetylphosphate | cytosol | 2.7.2.1 | CP001095_1_1786 or CP001095_1_2003 | -
rxn00985_c0: ATP:propanoate phosphotransferase | ATP + Propionate <=> ADP + Propionyl phosphate | cytosol | 2.7.2.15, 2.7.2.1 | CP001095_1_1786 or CP001095_1_2003 | -